Thiamine metabolism in Enterococcus faecalis B1376
Subsystem of AGORA2 Enterococcus faecalis B1376, a genome-scale metabolic model of Enterococcus faecalis B1376, version 2.01. It holds 9 reactions and 10 genes.

1. tRNA uracil 4-sulfurtransferase (THII)
   Adenylyl-[ThiS protein] + S-sulfanylcysteine-[IscS protein] + NADPH ⇌ AMP + HS-[IscS protein] + NADP+ + Thiocarboxy-[ThiS protein]  (cytosol)
   Genes: 1151211.3.2456_15.peg

2. thiazole phosphate synthesis (THZPSN)
   ATP + L-cysteine + 1-deoxy-D-xylulose 5-phosphate + L-tyrosine → 4-Hydroxy-benzyl alcohol + 4-Methyl-5-(2-phosphoethyl)-thiazole + L-alanine + AMP + CO2 + H2O + H+ + Diphosphate  (cytosol)
   Genes: (QAK_RS10975 or QAK_RS09015) and unknown genes

3. thiamine-phosphate diphosphorylase (TMPPP), EC 2.5.1.3
   2-Methyl-4-amino-5-hydroxymethylpyrimidine diphosphate + 4-Methyl-5-(2-phosphoethyl)-thiazole + H+ → Diphosphate + Thiamin monophosphate  (cytosol)
   Genes: QAK_RS11930

4. Thiamine-phosphate diphosphorylase (TMPPP_1)
   2-Methyl-4-amino-5-hydroxymethylpyrimidine diphosphate + 4-Methyl-5-[2-(phosphonooxy)ethyl]-1,3-thiazole-2-carboxylate + 2 H+ ⇌ CO2 + Diphosphate + Thiamin monophosphate  (cytosol)
   Genes: 1151211.3.1543_5.peg

5. Thiamin Pyrophosphokinase (Ec 2.7.6.2) (TMDPK)
   ATP + Thiamin → AMP + H+ + Thiamine diphosphate  (cytosol)
   Genes: QAK_RS17840

6. thiaminase (TMN), EC 3.5.99.2
   H2O + Thiamin → 4-Amino-5-hydroxymethyl-2-methylpyrimidine + 4-Methyl-5-(2-hydroxyethyl)-thiazole + H+  (cytosol)
   Genes: QAK_RS11885

7. hydroxymethylpyrimidine kinase (ATP) (HMPK1), EC 2.7.1.49
   4-Amino-5-hydroxymethyl-2-methylpyrimidine + ATP → 4-Amino-2-methyl-5-phosphomethylpyrimidine + ADP + H+  (cytosol)
   Genes: QAK_RS11925

8. phosphomethylpyrimidine kinase (PMPK), EC 2.7.4.7
   4-Amino-2-methyl-5-phosphomethylpyrimidine + ATP → 2-Methyl-4-amino-5-hydroxymethylpyrimidine diphosphate + ADP  (cytosol)
   Genes: 1151211.3.1542_18.peg

9. hydroxyethylthiazole kinase (HETZK), EC 2.7.1.50
   4-Methyl-5-(2-hydroxyethyl)-thiazole + ATP → 4-Methyl-5-(2-phosphoethyl)-thiazole + ADP + H+  (cytosol)
   Genes: QAK_RS11935

Genes: QAK_RS11935, QAK_RS11925, 1151211.3.1542_18.peg, 1151211.3.2456_15.peg, QAK_RS10975, QAK_RS09015, QAK_RS17840, QAK_RS11885, QAK_RS11930, 1151211.3.1543_5.peg